One subsystem of blankName (saracardoso/Metabolic_Models), a genome-scale metabolic model of Homo sapiens: 455 reactions and 65 genes (part 1 of 3).

1. Transport into the Mitochondria (Carnitine)
   ocosatetraenoylcarnitine [cytosol] => ocosatetraenoylcarnitine [mitochondria]
   Genes: SLC25A20 Closed in the default model.

2. Aldehyde Dehydrogenase (Pristanal, NAD)
   H2O + NAD+ + 2(S)-pristanal => 2 H+ + NADH + pristanic acid  (cytosol)
   Genes: ALDH3A2
   Evidence: PMID 11591435, 8528251

3. Fatty-Acid- Coenzyme A Ligase, EC 6.2.1.3
   ATP + CoA + pristanic acid => AMP + PPi + Pristanoyl Coenzyme A  (cytosol)
   Genes: SLC27A2
   Evidence: PMID 11591435

4. Transport into the Mitochondria (Carnitine)
   eicosanoylcarnitine [cytosol] => eicosanoylcarnitine [mitochondria]
   Genes: SLC25A20 Closed in the default model.

5. C160 Transport into the Mitochondria
   L-palmitoylcarnitine [cytosol] => L-palmitoylcarnitine [mitochondria]
   Genes: SLC25A20
   Evidence: PMID 14598172 Closed in the default model.

6. C161 Transport into the Mitochondria, EC 2.3.1.21
   palmitoleoyl-carnitine [cytosol] => palmitoleoyl-carnitine [mitochondria]
   Genes: SLC25A20 Closed in the default model.

7. C180 Transport into the Mitochondria
   stearoylcarnitine [cytosol] => stearoylcarnitine [mitochondria]
   Genes: SLC25A20
   Evidence: PMID 14598172 Closed in the default model.

8. Arachidonic Acid Transport into the Mitochondria
   arachidonyl-carnitine [cytosol] => arachidonyl-carnitine [mitochondria]
   Genes: SLC25A20
   Evidence: PMID 14598172 Closed in the default model.

9. C226 Transport into the Mitochondria
   docosahexaenoylcarnitine [cytosol] => docosahexaenoylcarnitine [mitochondria]
   Evidence: PMID 14598172 Closed in the default model.

10. Transport into the Mitochondria (Carnitine)
   (7Z,10Z,13Z,16Z,19Z)-docosapentaenoylcarnitine [cytosol] => (7Z,10Z,13Z,16Z,19Z)-docosapentaenoylcarnitine [mitochondria]
   Genes: SLC25A20 Closed in the default model.

11. Transport into the Mitochondria (Carnitine), EC 3.5.4.12
   (4Z,7Z,10Z,13Z,16Z)-docosapentaenoylcarnitine [cytosol] => (4Z,7Z,10Z,13Z,16Z)-docosapentaenoylcarnitine [mitochondria]
   Genes: SLC25A20 Closed in the default model.

12. Transport into the Mitochondria (Carnitine)
   eicosatrienoylcarnitine [cytosol] => eicosatrienoylcarnitine [mitochondria]
   Genes: SLC25A20 Closed in the default model.

13. Transport of 2, 6 Dimethylheptanoyl Carnitine, Mitochondrial, EC 2.5.1.1
   2,6-dimethylheptanoyl-carnitine [cytosol] <=> 2,6-dimethylheptanoyl-carnitine [mitochondria]

14. 4, 8 Dimethylnonanoyl Carnitine Transport, Mitochondrial, EC 2.3.1.21
   4,8-dimethylnonanoylcarnitine [cytosol] => 4,8-dimethylnonanoylcarnitine [mitochondria]
   Evidence: PMID 9299016, 9819701 Closed in the default model.

15. Transport of 8Z,11Z,14Z,17Z-Eicosatetraenoylcarnitine, Mitochondrial
   (8Z,11Z,14Z,17Z)-eicosatetraenoylcarnitine [cytosol] => (8Z,11Z,14Z,17Z)-eicosatetraenoylcarnitine [mitochondria]
   Genes: SLC25A20 Closed in the default model.

16. Fatty-Acid- Coenzyme A Ligase, EC 6.2.1.3
   ATP + CoA + elaidate <=> (2E)-octadecenoyl-CoA + AMP + PPi  (cytosol)
   Genes: ACSL1
   Evidence: PMID 15292367

17. Carnitine O-Palmitoyltransferase, EC 2.3.1.21
   (2E)-octadecenoyl-CoA + L-carnitine => (9E)-octadecenoylcarnitine + CoA  (cytosol)
   Genes: CPT1A or CPT1C or CPT1B Closed in the default model.

18. Transport of (9E)-Octadecenoylcarnitine, Mitochondrial, EC 2.3.1.21
   (9E)-octadecenoylcarnitine [cytosol] => (9E)-octadecenoylcarnitine [mitochondria]
   Genes: SLC25A20 Closed in the default model.

19. Carnitine Transferase, EC 2.6.1.1
   (9E)-octadecenoylcarnitine + CoA => (2E)-octadecenoyl-CoA + L-carnitine  (mitochondria)
   Genes: CPT2 Closed in the default model.

20. Beta Oxidation Fatty Acid, EC 4.2.1.74
   (2E)-octadecenoyl-CoA + 5 CoA + 4 FAD + 5 H2O + 5 NAD+ => 5 acetyl-CoA + 4 FADH2 + 5 H+ + 5 NADH + octanoyl-CoA  (mitochondria)
   Genes: ACADM or ACADS

21. Acetyl Coenzyme A C-Acyltransferase, EC 2.3.1.16
   CoA + 3-Oxo-Cis-8-Tetradecenoyl Coenzyme A <=> acetyl-CoA + Cis-6-Dodecenoyl Coenzyme A  (mitochondria)
   Genes: HADHA or HADHB or ACAA2
   Evidence: PMID 10407780, 7775433

22. Acyl Coenzyme A Oxidase, EC 1.3.3.6
   O2 + Cis-6-Dodecenoyl Coenzyme A => H2O2 + trans,cis-lauro-2,6-dienoyl-CoA  (mitochondria)
   Genes: ACOX1
   Evidence: PMID 11356164, 7775433

23. Beta Oxidation of Med/Long Chain Fatty Acid, EC 1.3.99.3
   3 CoA + 3 FAD + 3 H2O + 3 NAD+ + octanoyl-CoA => 4 acetyl-CoA + 3 FADH2 + 3 H+ + 3 NADH  (mitochondria)
   Genes: ACADM or ACADS
   Evidence: PMID 2565344, 3035565

24. Trans-Oct-2-Enoyl Coenzyme A Reductase, EC 1.3.1.38
   NADP+ + octanoyl-CoA <=> (2E)-octenoyl-CoA + H+ + NADPH  (mitochondria)
   Genes: PECR or MECR
   Evidence: PMID 12654921

25. Acyl-CoA Oxidase, EC 1.3.3.6
   octanoyl-CoA + ubiquinone => (2E)-octenoyl-CoA + ubiquinol  (mitochondria)
   Genes: ACOX3 or ACOX1
   Evidence: PMID 17603022, 1774065, 3597357, 6240978, 7876265 Closed in the default model.

26. Fatty Acid Beta Oxidation (C8->C6), Mitochondrial
   CoA + FAD + H2O + NAD+ + octanoyl-CoA => acetyl-CoA + FADH2 + H+ + hexanoyl-CoA + NADH  (mitochondria)
   Genes: ACADM and ECHS1 and HADH and ACAA2
   Evidence: PMID 20195903, 20490924, 17143551

27. Trans-Hex-2-Enoyl Coenzyme A Reductase, EC 1.3.1.38
   (2E)-hexenoyl-CoA + H+ + NADPH <=> hexanoyl-CoA + NADP+  (mitochondria)
   Genes: PECR or MECR
   Evidence: PMID 12654921

28. Acyl-CoA Oxidase, EC 1.3.3.6
   hexanoyl-CoA + ubiquinone => (2E)-hexenoyl-CoA + ubiquinol  (mitochondria)
   Genes: ACOX3 or ACOX1
   Evidence: PMID 17603022, 1774065, 3597357, 6240978, 7876265 Closed in the default model.

29. Fatty Acid Beta Oxidation (C6:1->C4:0), Mitochondrial
   (2E)-hexenoyl-CoA + CoA + H2O + NAD+ => acetyl-CoA + butyryl-CoA + H+ + NADH  (mitochondria)
   Genes: ECHS1 and HADH and ACAA2
   Evidence: PMID 20195903, 20490924, 17143551

30. Fatty Acid Beta Oxidation (C4->C2), Mitochondrial
   butyryl-CoA + CoA + FAD + H2O + NAD+ => 2 acetyl-CoA + FADH2 + H+ + NADH  (mitochondria)
   Genes: ACADS and ECHS1 and HADH and ACAA2
   Evidence: PMID 20195903, 20490924, 17143551 Closed in the default model.

31. Fatty Acid Beta Oxidation (C6->C4), Mitochondrial
   CoA + FAD + H2O + hexanoyl-CoA + NAD+ => acetyl-CoA + butyryl-CoA + FADH2 + H+ + NADH  (mitochondria)
   Genes: ACADM and ECHS1 and HADH and ACAA2
   Evidence: PMID 20195903, 20490924, 17143551

32. Acyl-Coenzyme A Hydrolase, Mitochondrial
   H2O + hexanoyl-CoA => CoA + H+ + Hexanoate (N-C6:0)  (mitochondria) Closed in the default model.

33. C161 Transport into the Mitochondria, EC 2.3.1.21
   CoA + hexadecenoylcarnitine(9) <=> (2E)-hexadecenoyl-CoA + L-carnitine  (mitochondria)
   Genes: CPT2

34. Beta Oxidation Fatty Acid, EC 4.2.1.74
   (2E)-hexadecenoyl-CoA + 4 CoA + 3 FAD + 4 H2O + 4 NAD+ => 4 acetyl-CoA + 3 FADH2 + 4 H+ + 4 NADH + octanoyl-CoA  (mitochondria)
   Genes: ACADM or ACADS

35. Trans-Hexadec-2-Enoyl Coenzyme A Reductase, EC 1.3.1.38
   NADP+ + palmitoyl-CoA <=> (2E)-hexadecenoyl-CoA + H+ + NADPH  (mitochondria)
   Genes: PECR or MECR
   Evidence: PMID 12654921

36. Active Transport
   L-carnitine [mitochondria] + propanoyl-CoA [cytosol] => L-carnitine [cytosol] + propanoyl-CoA [mitochondria]
   Evidence: PMID 12133002, 4475632, 5810070 Closed in the default model.

37. Carnitine O-Palmitoyltransferase, EC 2.3.1.21
   L-carnitine + (2E)-hexadecenoyl-CoA => CoA + hexadecenoylcarnitine(9)  (cytosol)
   Genes: CPT1A or CPT1C or CPT1B Closed in the default model.

38. C161 Transport into the Mitochondria, EC 2.3.1.21
   hexadecenoylcarnitine(9) [cytosol] => hexadecenoylcarnitine(9) [mitochondria]
   Genes: SLC25A20 Closed in the default model.

39. Transport of Octadecenoyl Coenzyme A into Mitochondrial Matrix, EC 2.3.1.21
   L-carnitine + oleoyl-CoA <=> CoA + octadecenoylcarnitine(5)  (cytosol)
   Genes: CPT1A or CPT1C or CPT1B
   Evidence: PMID 1988962

40. C181 Transport into the Mitochondria, EC 2.3.1.21
   octadecenoylcarnitine(5) [cytosol] => octadecenoylcarnitine(5) [mitochondria]
   Genes: SLC25A20
   Evidence: PMID 14598172 Closed in the default model.

41. Transport of Octadecenoyl Coenzyme A into Mitochondrial Matrix, EC 2.3.1.21
   CoA + octadecenoylcarnitine(5) => L-carnitine + oleoyl-CoA  (mitochondria)
   Genes: CPT2
   Evidence: PMID 1528846, 1988962 Closed in the default model.

42. Transport of 11-Octadecenoyl Carnitine into the Mitochondrial Matrix
   CoA + 11-Octadecenoyl Carnitine <=> L-carnitine + 11-Octadecenoyl Coenzyme A  (mitochondria)
   Genes: CPT2

43. Beta Oxidation Fatty Acid, EC 4.2.1.74
   5 CoA + 4 FAD + 5 H2O + 5 NAD+ + 11-Octadecenoyl Coenzyme A => 5 acetyl-CoA + 4 FADH2 + 5 H+ + 5 NADH + octanoyl-CoA  (mitochondria)
   Genes: ACADM or ACADS

44. Fatty Acid Beta Oxidation (C18:1->C16:1), Mitochondrial
   CoA + FAD + H2O + NAD+ + 11-Octadecenoyl Coenzyme A => acetyl-CoA + FADH2 + H+ + NADH + palmitoleoyl-CoA  (mitochondria)
   Genes: ACADVL and HADHA and HADHB
   Evidence: PMID 20195903, 20490924, 17143551

45. Beta Oxidation Fatty Acid, EC 4.2.1.74
   4 CoA + 3 FAD + 4 H2O + 4 NAD+ + palmitoleoyl-CoA => 4 acetyl-CoA + 3 FADH2 + 4 H+ + 4 NADH + octanoyl-CoA  (mitochondria)
   Genes: ACADM or ACADS

46. Fatty Acid Beta Oxidation (C16:1->C14:1), Mitochondrial
   CoA + FAD + H2O + NAD+ + palmitoleoyl-CoA => acetyl-CoA + FADH2 + H+ + NADH + 7-Tetradecenoyl Coenzyme A  (mitochondria)
   Genes: ACADVL and HADHA and HADHB
   Evidence: PMID 20195903, 20490924, 17143551

47. Fatty Acid Beta Oxidation (C14:1->C12:1), Mitochondrial
   CoA + FAD + H2O + NAD+ + 7-Tetradecenoyl Coenzyme A => acetyl-CoA + FADH2 + H+ + NADH + 5-Dodecenoyl Coenzyme A  (mitochondria)
   Genes: ACADVL and HADHA and HADHB
   Evidence: PMID 20195903, 20490924, 17143551

48. Fatty Acid Beta Oxidation (C12:1->C10:1), Mitochondrial
   CoA + FAD + H2O + NAD+ + 5-Dodecenoyl Coenzyme A => acetyl-CoA + FADH2 + H+ + NADH + trans-3-decenoyl-CoA  (mitochondria)
   Genes: ACADM and ECHS1 and HADH and ACAA2
   Evidence: PMID 20195903, 20490924, 17143551

49. Fatty Acid Beta Oxidation (C14:1->C14:1Oh), Mitochondrial
   FAD + H2O + 7-Tetradecenoyl Coenzyme A => FADH2 + 3-Hydroxy Tetradecenoyl-7 Coenzyme A  (mitochondria)
   Genes: ACADVL and HADHA
   Evidence: PMID 21281499

50. Transport of 3-Hydroxytetradecenoyl Coenzyme A from Mitochondria into Cytosol
   3-Hydroxy Tetradecenoyl-7 Coenzyme A [mitochondria] <=> 3-Hydroxy Tetradecenoyl-7 Coenzyme A [cytosol]
   Genes: DBI
   Evidence: PMID 20511713, 11859412, 16908521, 8001684

51. Production of 3-Hydroxytetradecenoyl Carnitine
   L-carnitine + 3-Hydroxy Tetradecenoyl-7 Coenzyme A <=> CoA + 3-Hydroxy Tetradecenoyl-7-Carnitine  (cytosol)
   Genes: CPT1A or CPT1C or CPT1B
   Evidence: PMID 21281499

52. Excretion of 3-Hydroxy Tetradecenoyl-7-Carnitine
   3-Hydroxy Tetradecenoyl-7-Carnitine [cytosol] => 3-Hydroxy Tetradecenoyl-7-Carnitine [extracellular]
   Evidence: PMID 21281499 Closed in the default model.

53. Production of 3-Hydroxyhexadecenoylcoa
   FAD + H2O + palmitoleoyl-CoA => FADH2 + 3-Hydroxyhexadecenoyl Coenzyme A  (mitochondria)
   Genes: ACADVL and HADHA
   Evidence: PMID 9510849, 10657369

54. Transport of 3-Hydroxyhexadecenoylcoa from Mitochondria into the Cytosol
   3-Hydroxyhexadecenoyl Coenzyme A [mitochondria] <=> 3-Hydroxyhexadecenoyl Coenzyme A [cytosol]
   Genes: DBI
   Evidence: PMID 20511713, 11859412, 16908521, 8001684

55. Production of 3-Hydroxyhexadecenoylcarnitine
   L-carnitine + 3-Hydroxyhexadecenoyl Coenzyme A <=> CoA + 3-Hydroxyhexadecenoylcarnitine  (cytosol)
   Genes: CPT1A or CPT1C or CPT1B
   Evidence: PMID 15794660

56. Transport of 3-Hydroxyhexadecenoyl Carnitine into Extra Cellular Space
   3-Hydroxyhexadecenoylcarnitine [cytosol] => 3-Hydroxyhexadecenoylcarnitine [extracellular]
   Evidence: PMID 19720082 Closed in the default model.

57. Beta Oxidation Fatty Acid, EC 4.2.1.74
   5 CoA + 4 FAD + 5 H2O + 5 NAD+ + oleoyl-CoA => 5 acetyl-CoA + 4 FADH2 + 5 H+ + 5 NADH + octanoyl-CoA  (mitochondria)
   Genes: ACADM or ACADS

58. Carnitine Octadecenoyl Transferase
   CoA + octadecenoylcarnitine(5) => L-carnitine + oleoyl-CoA  (cytosol)
   Evidence: PMID 21749716 Closed in the default model.

59. Carnitine O-Palmitoyltransferase, EC 2.3.1.21
   L-carnitine + linolenoyl-CoA => CoA + Alpha-Linolenyl Carnitine  (cytosol)
   Genes: CPT1A or CPT1C or CPT1B Closed in the default model.

60. Transport into the Mitochondria (Carnitine)
   Alpha-Linolenyl Carnitine [cytosol] => Alpha-Linolenyl Carnitine [mitochondria]
   Genes: SLC25A20 Closed in the default model.

61. Carnitine Transferase
   CoA + Alpha-Linolenyl Carnitine => L-carnitine + linolenoyl-CoA  (mitochondria)
   Genes: CPT2 Closed in the default model.

62. Beta Oxidation of Fatty Acid, EC 4.2.1.74
   5 CoA + 2 FAD + 5 H2O + linolenoyl-CoA + 5 NAD+ => 5 acetyl-CoA + 2 FADH2 + 5 H+ + 5 NADH + octanoyl-CoA  (mitochondria)
   Genes: ACADM or ACADS

63. Fatty Acid Beta Oxidation (C18:3->C16:3), Mitochondrial
   CoA + FAD + H2O + linolenoyl-CoA + NAD+ => acetyl-CoA + FADH2 + H+ + NADH + 7,10,13-Hexadecatrienoyl Coenzyme A  (mitochondria)
   Genes: ACADVL and HADHA and HADHB
   Evidence: PMID 20195903, 20490924, 17143551

64. Fatty Acid Beta Oxidation (C16:3->C14:3), Mitochondrial
   CoA + FAD + H2O + NAD+ + 7,10,13-Hexadecatrienoyl Coenzyme A => acetyl-CoA + FADH2 + H+ + NADH + 5,8,11-Tetradecatrienoyl Coenzyme A  (mitochondria)
   Genes: ACADVL and HADHA and HADHB
   Evidence: PMID 20195903, 20490924, 17143551

65. Fatty Acid Beta Oxidation (C14:3->C12:3), Mitochondrial
   CoA + FAD + H2O + NAD+ + 5,8,11-Tetradecatrienoyl Coenzyme A => acetyl-CoA + FADH2 + H+ + NADH + 3,6,9-Dodecatrienoyl Coenzyme A  (mitochondria)
   Genes: ACADVL and HADHA and HADHB
   Evidence: PMID 20195903, 20490924, 17143551

66. Isomerization (C12:3), Mitochondrial
   3,6,9-Dodecatrienoyl Coenzyme A => 2,6,9-Dodecatrienoyl Coenzyme A  (mitochondria)
   Genes: ECI1
   Evidence: PMID 15351645

67. Fatty Acid Beta Oxidation (C12:3->C10:2), Mitochondrial
   CoA + H2O + NAD+ + 2,6,9-Dodecatrienoyl Coenzyme A => acetyl-CoA + H+ + NADH + 4,7-Decadienoyl Coenzyme A  (mitochondria)
   Genes: ECHS1 and HADH and ACAA2
   Evidence: PMID 20195903, 20490924, 17143551

68. Fatty Acid Beta Oxidation (C10:2->C10:3), Mitochondrial
   FAD + 4,7-Decadienoyl Coenzyme A => FADH2 + 2,4,7-Decatrienoyl Coenzyme A  (mitochondria)
   Genes: ACADM
   Evidence: PMID 15337167

69. Fatty Acid Beta Oxidation (C10:3->C10:2), Mitochondrial
   H+ + NADPH + 2,4,7-Decatrienoyl Coenzyme A => NADP+ + 3,7-Decadienoyl Coenzyme A  (mitochondria)
   Genes: DECR1
   Evidence: PMID 7818482

70. Isomerization (C10:2), Mitochondrial
   3,7-Decadienoyl Coenzyme A => 2,7-Decadienoyl Coenzyme A  (mitochondria)
   Genes: ECI1
   Evidence: PMID 15351645

71. Fatty Acid Beta Oxidation (C10:2->C8:1), Mitochondrial
   CoA + H2O + NAD+ + 2,7-Decadienoyl Coenzyme A => acetyl-CoA + H+ + NADH + 5-Octenoyl Coenzyme A  (mitochondria)
   Genes: ECHS1 and HADH and ACAA2
   Evidence: PMID 20195903, 20490924, 17143551

72. Fatty Acid Beta Oxidation (C8:1->C6:1), Mitochondrial
   CoA + FAD + H2O + NAD+ + 5-Octenoyl Coenzyme A => acetyl-CoA + FADH2 + H+ + NADH + 3-Hexenoyl Coenzyme A  (mitochondria)
   Genes: ACADM and ECHS1 and HADH and ACAA2
   Evidence: PMID 20195903, 20490924, 17143551

73. Isomerization (C6:1), Mitochondrial
   3-Hexenoyl Coenzyme A => (2E)-hexenoyl-CoA  (mitochondria)
   Genes: ECI1
   Evidence: PMID 15351645

74. Hydrolysis of 7, 10, 13-Hexadecatrienoylcoa to 7, 10, 13-Hexadecatrienoic Acid, EC 3.1.2.2
   H2O + 7,10,13-Hexadecatrienoyl Coenzyme A => CoA + H+ + (Z,Z,Z)-7,10,13-Hexadecatrienoic Acid  (mitochondria)
   Genes: ACOT7 or ACOT8 or ACOT13 or ACOT2
   Evidence: PMID 11755680 Closed in the default model.

75. Production of Decanoylcarnitine
   decanoyl-CoA + L-carnitine <=> CoA + Decanoyl Carnitine  (cytosol)
   Genes: CPT1A or CPT1C or CPT1B
   Evidence: PMID 18767270, 18075239

76. Transport of Decanoyl Carnitine into Extra Cellular Space
   Decanoyl Carnitine [cytosol] => Decanoyl Carnitine [extracellular]
   Evidence: PMID 19720082 Closed in the default model.

77. Production of Sebacoylcarnitine
   L-carnitine + Sebacoyl Coenzyme A => CoA + Sebacoyl Carnitine  (cytosol)
   Genes: CPT1A or CPT1C or CPT1B
   Evidence: PMID 20173117 Closed in the default model.

78. Transport of Sebacoyl Carnitine into Extra Cellular Space
   Sebacoyl Carnitine [cytosol] => Sebacoyl Carnitine [extracellular]
   Evidence: PMID 6959231, 3119938 Closed in the default model.

79. Production of 3-Ohdecanoylcarnitinec
   L-carnitine + (S)-hydroxydecanoyl-CoA <=> CoA + 3-Hydroxydecanoylcarnitine  (cytosol)
   Genes: CPT1A or CPT1C or CPT1B
   Evidence: PMID 10657396, 15794660

80. Transport of 3-Hydroxydecanoyl Carnitine into Extra Cellular Space
   3-Hydroxydecanoylcarnitine [cytosol] => 3-Hydroxydecanoylcarnitine [extracellular]
   Evidence: PMID 19720082 Closed in the default model.

81. Production of Dodecanoylcarnitine
   lauroyl-CoA + L-carnitine => CoA + Lauroyl Carnitine  (cytosol)
   Genes: CPT1A or CPT1C or CPT1B
   Evidence: PMID 12828998, 9498103, 3955080 Closed in the default model.

82. Transport of Lauroyl Carnitine into Extra Cellular Space
   Lauroyl Carnitine [cytosol] => Lauroyl Carnitine [extracellular]
   Evidence: PMID 21463612, 12828998, 9498103, 20026021 Closed in the default model.

83. Production of 3-Ohdodecanoylcarnitinec
   L-carnitine + (S)-3-hydroxydodecanoyl-CoA <=> CoA + 3-Hydroxydodecanoylcarnitine  (cytosol)
   Genes: CPT1A or CPT1C or CPT1B
   Evidence: PMID 10657396, 15794660

84. Transport of 3-Hydroxydodecanoyl Carnitine into Extra Cellular Space
   3-Hydroxydodecanoylcarnitine [cytosol] => 3-Hydroxydodecanoylcarnitine [extracellular]
   Evidence: PMID 15535801 Closed in the default model.

85. Production of Myristoylcarnitine
   L-carnitine + myristoyl-CoA => CoA + tetradecanoylcarnitine  (cytosol)
   Genes: CPT1A or CPT1C or CPT1B
   Evidence: PMID 19137688, 15653102, 12403251 Closed in the default model.

86. Production of Tetradecadienoylcarnitine
   L-carnitine + Tetradecadienoyl Coenzyme A => CoA + Tetradecadienoyl Carnitine  (cytosol)
   Genes: CPT1A or CPT1C or CPT1B
   Evidence: PMID 11433098 Closed in the default model.

87. Transport of Tetradecadienoyl Carnitine into Extra Cellular Space
   Tetradecadienoyl Carnitine [cytosol] => Tetradecadienoyl Carnitine [extracellular]
   Evidence: PMID 19720082 Closed in the default model.

88. Production of 3-Hydroxytetradeca Dienoyl Carnitine
   L-carnitine + 3-Hydroxy Trans5,8Tetradecadienoyl Coenzyme A <=> CoA + 3-Hydroxy Trans5,8Tetradecadienoyl Carnitine  (cytosol)
   Genes: CPT1A or CPT1C or CPT1B
   Evidence: PMID 21281499

89. Excretion of 3-Hydroxy Trans5,8Tetradecadienoyl Carnitine
   3-Hydroxy Trans5,8Tetradecadienoyl Carnitine [cytosol] => 3-Hydroxy Trans5,8Tetradecadienoyl Carnitine [extracellular]
   Evidence: PMID 21281499 Closed in the default model.

90. Production of 3-Hydroxytetradecanoylcarnitine
   L-carnitine + (S)-3-hydroxytetradecanoyl-CoA <=> CoA + 3-Hydroxy-Tetradecanoyl Carnitine  (cytosol)
   Genes: CPT1A or CPT1C or CPT1B
   Evidence: PMID 15896654

91. Transport of 3-Hydroxy-Tetradecanoyl Carnitine into Extra Cellular Space
   3-Hydroxy-Tetradecanoyl Carnitine [cytosol] => 3-Hydroxy-Tetradecanoyl Carnitine [extracellular]
   Evidence: PMID 20583174

92. Production of 3-Hydroxy Hexadecadienoyl Carnitine
   L-carnitine + 3-Hydroxy Trans7,10-Hexadecadienoyl Coenzyme A <=> CoA + 3-Hydroxy Trans7,10-Hexadecadienoyl Carnitine  (cytosol)
   Genes: CPT1A or CPT1C or CPT1B
   Evidence: PMID 21281499

93. Excretion of 3-Hydroxy Trans7,10-Hexadecadienoyl Carnitine
   3-Hydroxy Trans7,10-Hexadecadienoyl Carnitine [cytosol] => 3-Hydroxy Trans7,10-Hexadecadienoyl Carnitine [extracellular]
   Evidence: PMID 21281499 Closed in the default model.

94. Production of Hexadecanedioylcarnitine
   L-carnitine + Hexadecanedioyl Coenzyme A <=> CoA + Hexadecanedioic Acid Mono-L-Carnitine Ester  (cytosol)
   Genes: CPT1A or CPT1C or CPT1B
   Evidence: PMID 20173117

95. Transport of Hexadecanedioic Acid Mono-L-Carnitine Ester into Extra Cellular Space
   Hexadecanedioic Acid Mono-L-Carnitine Ester [cytosol] => Hexadecanedioic Acid Mono-L-Carnitine Ester [extracellular]
   Evidence: PMID 2064600 Closed in the default model.

96. Production of 3-Hydroxyhexadecanoylcarnitinec
   L-carnitine + 3-Hydroxyhexadecanoyl Coenzyme A <=> CoA + 3-Hydroxyhexadecanoylcarnitine  (cytosol)
   Genes: CPT1A or CPT1C or CPT1B
   Evidence: PMID 15794660

97. Transport of 3-Hydroxyhexadecanoyl Carnitine into Extra Cellular Space
   3-Hydroxyhexadecanoylcarnitine [cytosol] => 3-Hydroxyhexadecanoylcarnitine [extracellular]
   Evidence: PMID 19720082 Closed in the default model.

98. Production of 3-Hydroxyoctadecadienoylcarnitine
   L-carnitine + 3-Hydroxyoctadecadienoyl Coenzyme A <=> CoA + 3-Hydroxyoctadecadienoylcarnitine  (cytosol)
   Genes: CPT1A or CPT1C or CPT1B
   Evidence: PMID 15794660

99. Transport of 3-Hydroxyoctadecadienoyl Carnitine into Extra Cellular Space
   3-Hydroxyoctadecadienoylcarnitine [cytosol] => 3-Hydroxyoctadecadienoylcarnitine [extracellular] Closed in the default model.

100. Production of 3-Hydroxyoctadecanoylcarnitine
   L-carnitine + (S)-3-Hydroxyoctadecanoyl Coenzyme A <=> CoA + 3-Hydroxyoctadecanoyl Carnitine  (cytosol)
   Genes: CPT1A or CPT1C or CPT1B
   Evidence: PMID 7977144

101. Transport of 3-Hydroxyoctadecanoyl Carnitine into Extra Cellular Space
   3-Hydroxyoctadecanoyl Carnitine [cytosol] => 3-Hydroxyoctadecanoyl Carnitine [extracellular]
   Evidence: PMID 19720082 Closed in the default model.

102. Production of 3-Hydroxybytyryl Carnitinec
   L-carnitine + (R)-3-hydroxybutanoyl-CoA <=> CoA + 3-Hydroxy Butyryl Carnitine  (cytosol)
   Genes: CPT1A or CPT1C or CPT1B
   Evidence: PMID 17442642

103. Transport of 3-Hydroxy Butyryl Carnitine into Extra Cellular Space
   3-Hydroxy Butyryl Carnitine [cytosol] => 3-Hydroxy Butyryl Carnitine [extracellular]
   Evidence: PMID 20157782, 17347912, 11489939 Closed in the default model.

104. Production of Isovalerylcarnitine
   L-carnitine + isovaleryl-CoA <=> CoA + Isovaleryl Carnitine  (cytosol)
   Genes: CPT1A or CPT1C or CPT1B
   Evidence: PMID 20807522, 20591710

105. Transport of Isovaleryl Carnitine into the Extra Cellular Space
   Isovaleryl Carnitine [cytosol] => Isovaleryl Carnitine [extracellular]
   Evidence: PMID 19720082 Closed in the default model.

106. Production of Tiglylcarnitine
   L-carnitine + tiglyl-CoA <=> CoA + Tiglyl Carnitine  (cytosol)
   Genes: CPT1A or CPT1C or CPT1B
   Evidence: PMID 8930414, 14518824

107. Transport of Tiglyl Carnitine into the Extra Cellular Fluid
   Tiglyl Carnitine [cytosol] => Tiglyl Carnitine [extracellular]
   Evidence: PMID 20157782 Closed in the default model.

108. Production of Hexanoylcarnitine
   hexanoyl-CoA + L-carnitine <=> CoA + Hexanoyl Carnitine  (cytosol)
   Genes: CPT1A or CPT1C or CPT1B
   Evidence: PMID 8214594, 8496747, 8491807

109. Transport of Hexanoyl Carnitine into the Extra Cellular Fluid
   Hexanoyl Carnitine [cytosol] => Hexanoyl Carnitine [extracellular]
   Evidence: PMID 19720082 Closed in the default model.

110. Production of Adipoylcarnitine
   L-carnitine + Adipoyl Coenzyme A => CoA + Adipoyl Carnitine  (cytosol)
   Genes: CPT1A or CPT1C or CPT1B Closed in the default model.

111. Transport of Adipoyl Carnitine into the Extra Cellular Fluid
   Adipoyl Carnitine [cytosol] => Adipoyl Carnitine [extracellular]
   Evidence: PMID 19720082 Closed in the default model.

112. Production of Suberylcarnitine
   L-carnitine + Suberyl Coenzyme A => CoA + Suberyl Carnitine  (cytosol)
   Genes: CPT1A or CPT1C or CPT1B Closed in the default model.

113. Transport of Suberyl Carnitine into the Extra Cellular Space
   Suberyl Carnitine [cytosol] => Suberyl Carnitine [extracellular]
   Evidence: PMID 6959231 Closed in the default model.

114. Formation of Dodecanedioyl Carnitine
   L-carnitine + Dodecanedioyl Coenzyme A <=> CoA + Dodecanedioyl Carnitine  (cytosol)
   Genes: CPT1A or CPT1C or CPT1B
   Evidence: PMID 16146704

115. Excretion of Dodecanedioyl Carnitine
   Dodecanedioyl Carnitine [cytosol] => Dodecanedioyl Carnitine [extracellular]
   Evidence: PMID 16146704 Closed in the default model.

116. Malonylcoa->Malonylcarnitine
   L-carnitine + malonyl-CoA <=> CoA + Malonyl Carnitine  (cytosol)
   Genes: CPT1A or CPT1C or CPT1B
   Evidence: PMID 12651823, 18192268

117. Transport of Malonyl Carnitine into Extra Cellular Space
   Malonyl Carnitine [cytosol] => Malonyl Carnitine [extracellular]
   Evidence: PMID 19720082 Closed in the default model.

118. Succ->C4Dcc
   L-carnitine + succinyl-CoA => CoA + Succinyl Carnitine  (cytosol)
   Genes: CPT1A or CPT1C or CPT1B
   Evidence: PMID 15060085 Closed in the default model.

119. Transport of Succinyl Carnitine into the Extra Cellular Space
   Succinyl Carnitine [cytosol] => Succinyl Carnitine [extracellular]
   Evidence: PMID 9266369 Closed in the default model.

120. Production of Glutaryl Carnitine
   H+ + L-carnitine + glutaryl-CoA <=> CoA + Glutaryl Carnitine  (cytosol)
   Genes: CPT1A or CPT1C or CPT1B
   Evidence: PMID 16602100

121. Transport of Glutaryl Carnitine into the Extra Cellular Fluid
   Glutaryl Carnitine [cytosol] => Glutaryl Carnitine [extracellular]
   Evidence: PMID 19720082 Closed in the default model.

122. (3-Hydroxyisovalerylcoa->3-Hydroxyisovalerylcarnitine)
   L-carnitine + 3-Hydroxyisovaleryl Coenzyme A <=> CoA + 3-Hydroxy-Isovaleryl Carnitine  (cytosol)
   Genes: CPT1A or CPT1C or CPT1B
   Evidence: PMID 8582058

123. Transport of 3-Hydroxy-Isovaleryl Carnitine into Extra Cellular Space
   3-Hydroxy-Isovaleryl Carnitine [cytosol] => 3-Hydroxy-Isovaleryl Carnitine [extracellular]
   Evidence: PMID 19720082 Closed in the default model.

124. Transport of 11-Octadecenoyl Carnitine into the Mitochondrial Matrix
   L-carnitine + 11-Octadecenoyl Coenzyme A <=> CoA + 11-Octadecenoyl Carnitine  (cytosol)
   Genes: CPT1A or CPT1C or CPT1B

125. Transport of 11-Octadecenoyl Carnitine into the Mitochondrial Matrix
   11-Octadecenoyl Carnitine [cytosol] <=> 11-Octadecenoyl Carnitine [mitochondria]
   Genes: SLC25A20

126. Fatty-Acid- Coenzyme A Ligase, EC 6.2.1.3
   ATP + CoA + Phytanate <=> AMP + phytanoyl-CoA + PPi  (cytosol)
   Genes: SLC27A2

127. Fatty-Acid- Coenzyme A Ligase (Butanoate), Mitochondrial, EC 6.2.1.2
   ATP + CoA + butyrate => AMP + butyryl-CoA + PPi  (mitochondria)
   Genes: ACSM1
   Evidence: PMID 11470804, 3297476 Closed in the default model.

128. Beta Oxidation of Long Chain Fatty Acid (Odd Chain), EC 1.3.99.3
   7 CoA + 7 FAD + 7 H2O + heptadecanoyl-CoA + 7 NAD+ => 7 acetyl-CoA + 7 FADH2 + 7 H+ + 7 NADH + propanoyl-CoA  (mitochondria)
   Genes: ACADM
   Evidence: PMID 2565344

129. Beta Oxidation of Fatty Acid, EC 4.2.1.74
   5 CoA + 3 FAD + 5 H2O + linoleoyl-CoA + 5 NAD+ => 5 acetyl-CoA + 3 FADH2 + 5 H+ + 5 NADH + octanoyl-CoA  (mitochondria)
   Genes: ACADM or ACADS

130. Beta Oxidation of Fatty Acid, EC 4.2.1.74
   (6Z,9Z)-octadecadienoyl-CoA + 5 CoA + 3 FAD + 5 H2O + 5 NAD+ => 5 acetyl-CoA + 3 FADH2 + 5 H+ + 5 NADH + octanoyl-CoA  (mitochondria)
   Genes: ACADM or ACADS

131. Beta Oxidation of Long Chain Fatty Acid, EC 4.2.1.74
   CoA + eicosanoyl-CoA + FAD + H2O + NAD+ => acetyl-CoA + FADH2 + H+ + NADH + stearoyl-CoA  (mitochondria)
   Genes: ACADM or ACADS

132. Beta Oxidation of Long Chain Fatty Acid, EC 1.3.99.3
   CoA + FAD + H2O + NAD+ + stearoyl-CoA => acetyl-CoA + FADH2 + H+ + NADH + palmitoyl-CoA  (mitochondria)
   Genes: ACADM or ACADS
   Evidence: PMID 2565344, 3035565

133. Beta Oxidation of Long Chain Fatty Acid, EC 1.3.99.3
   7 CoA + 7 FAD + 7 H2O + 7 NAD+ + palmitoyl-CoA => 8 acetyl-CoA + 7 FADH2 + 7 H+ + 7 NADH  (mitochondria)
   Genes: ACADM or ACADS
   Evidence: PMID 2565344, 3035565

134. Beta Oxidation of Long Chain Fatty Acid, EC 4.2.1.74
   4 CoA + 4 FAD + 4 H2O + 4 NAD+ + palmitoyl-CoA => 4 acetyl-CoA + 4 FADH2 + 4 H+ + 4 NADH + octanoyl-CoA  (mitochondria)
   Genes: ACADM or ACADS

135. Palmitoyl Coenzyme A:Oxygen 2-Oxidoreductase, EC 1.3.99.3
   palmitoyl-CoA + ubiquinone => (2E)-hexadecenoyl-CoA + ubiquinol  (mitochondria)
   Genes: ACADVL or ACOX3 or ACADL or ACADM or ACOX1
   Evidence: PMID 17603022, 1774065, 3597357, 6240978, 7876265 Closed in the default model.

136. Fatty Acid Beta Oxidation (C16->C14), Mitochondrial
   CoA + FAD + H2O + NAD+ + palmitoyl-CoA => acetyl-CoA + FADH2 + H+ + myristoyl-CoA + NADH  (mitochondria)
   Genes: ACADVL and HADHA and HADHB
   Evidence: PMID 20195903, 20490924, 17143551

137. Beta Oxidation of Long Chain Fatty Acid, EC 1.3.99.3
   6 CoA + 6 FAD + 6 H2O + myristoyl-CoA + 6 NAD+ => 7 acetyl-CoA + 6 FADH2 + 6 H+ + 6 NADH  (mitochondria)
   Genes: ACADM or ACADS
   Evidence: PMID 2565344

138. Trans-Tetradec-2-Enoyl Coenzyme A Reductase, EC 1.3.1.38
   myristoyl-CoA + NADP+ <=> (2E)-tetradecenoyl-CoA + H+ + NADPH  (mitochondria)
   Genes: PECR or MECR
   Evidence: PMID 12654921

139. Acyl-CoA Oxidase, EC 1.3.3.6
   myristoyl-CoA + ubiquinone => (2E)-tetradecenoyl-CoA + ubiquinol  (mitochondria)
   Genes: ACOX3 or ACOX1
   Evidence: PMID 17603022, 1774065, 3597357, 6240978, 7876265 Closed in the default model.

140. Fatty Acid Beta Oxidation (C14->C12), Mitochondrial
   CoA + FAD + H2O + myristoyl-CoA + NAD+ => acetyl-CoA + FADH2 + H+ + lauroyl-CoA + NADH  (mitochondria)
   Genes: ACADVL and HADHA and HADHB
   Evidence: PMID 20195903, 20490924, 17143551

141. Trans-Dodec-2-Enoyl Coenzyme A Reductase, EC 1.3.1.38
   lauroyl-CoA + NADP+ <=> (2E)-dodecenoyl-CoA + H+ + NADPH  (mitochondria)
   Genes: PECR or MECR
   Evidence: PMID 12654921

142. Acyl-CoA Oxidase, EC 1.3.3.6
   lauroyl-CoA + ubiquinone => (2E)-dodecenoyl-CoA + ubiquinol  (mitochondria)
   Genes: ACOX3 or ACOX1
   Evidence: PMID 17603022, 1774065, 3597357, 6240978, 7876265 Closed in the default model.

143. Fatty Acid Beta Oxidation (C12->C10), Mitochondrial
   CoA + FAD + H2O + lauroyl-CoA + NAD+ => acetyl-CoA + decanoyl-CoA + FADH2 + H+ + NADH  (mitochondria)
   Genes: ACADM and ECHS1 and HADH and ACAA2
   Evidence: PMID 20195903, 20490924, 17143551

144. Trans-Dec-2-Enoyl Coenzyme A Reductase, EC 1.3.1.38
   decanoyl-CoA + NADP+ <=> (2E)-decenoyl-CoA + H+ + NADPH  (mitochondria)
   Genes: PECR or MECR
   Evidence: PMID 12654921

145. Fatty Acid Beta Oxidation (C10:1->C8), Mitochondrial
   (2E)-decenoyl-CoA + CoA + H2O + NAD+ => acetyl-CoA + H+ + NADH + octanoyl-CoA  (mitochondria)
   Genes: ECHS1 and HADH and ACAA2
   Evidence: PMID 20195903, 20490924, 17143551

146. Acyl-CoA Oxidase, EC 1.3.3.6
   decanoyl-CoA + ubiquinone => (2E)-decenoyl-CoA + ubiquinol  (mitochondria)
   Genes: ACOX3 or ACOX1
   Evidence: PMID 17603022, 1774065, 3597357, 6240978, 7876265 Closed in the default model.

147. Fatty Acid Beta Oxidation (C10->Ohc10), Mitochondrial
   decanoyl-CoA + FAD + H2O => (S)-hydroxydecanoyl-CoA + FADH2  (mitochondria)
   Genes: ACADM and ECHS1
   Evidence: PMID 1730577, 1912723, 7318031

148. Transport of (S)-3-Hydroxydecanoyl Coenzyme A from Mitochondria into the Cytosol
   (S)-hydroxydecanoyl-CoA [mitochondria] <=> (S)-hydroxydecanoyl-CoA [cytosol]
   Genes: DBI
   Evidence: PMID 20511713, 11859412, 16908521, 8001684

149. Fatty Acid Beta Oxidation (C10->C8), Mitochondrial
   CoA + decanoyl-CoA + FAD + H2O + NAD+ => acetyl-CoA + FADH2 + H+ + NADH + octanoyl-CoA  (mitochondria)
   Genes: ACADM and ECHS1 and HADH and ACAA2
   Evidence: PMID 20195903, 20490924, 17143551

150. Fatty Acid Beta Oxidation (C12->Ohc12), Mitochondrial
   FAD + H2O + lauroyl-CoA => (S)-3-hydroxydodecanoyl-CoA + FADH2  (mitochondria)
   Genes: ACADM and ECHS1
   Evidence: PMID 1730577

151. Transport of (S)-3-Hydroxydodecanoyl Coenzyme A from Mitochondria into the Cytosol
   (S)-3-hydroxydodecanoyl-CoA [mitochondria] <=> (S)-3-hydroxydodecanoyl-CoA [cytosol]
   Genes: DBI
   Evidence: PMID 20511713, 11859412, 16908521, 8001684

152. Fatty Acid Beta Oxidation (C14->C14Oh), Mitochondrial
   FAD + H2O + myristoyl-CoA => (S)-3-hydroxytetradecanoyl-CoA + FADH2  (mitochondria)
   Genes: ACADVL and HADHA
   Evidence: PMID 11427448

153. Transport of (S)-3-Hydroxytetradecanoyl Coenzyme A from Mitochondria into the Cytosol
   (S)-3-hydroxytetradecanoyl-CoA [mitochondria] <=> (S)-3-hydroxytetradecanoyl-CoA [cytosol]
   Genes: DBI
   Evidence: PMID 20511713, 11859412, 16908521, 8001684

154. Fatty Acid Beta Oxidation (C16->C16Oh), Mitochondrial
   FAD + H2O + palmitoyl-CoA => FADH2 + 3-Hydroxyhexadecanoyl Coenzyme A  (mitochondria)
   Genes: ACADVL and HADHA
   Evidence: PMID 9510849, 10657369

155. Transport of 3-Hydroxyhexadecanoylcoa from Mitochondria into the Cytosol
   3-Hydroxyhexadecanoyl Coenzyme A [mitochondria] <=> 3-Hydroxyhexadecanoyl Coenzyme A [cytosol]
   Genes: DBI
   Evidence: PMID 20511713, 11859412, 16908521, 8001684

156. Fatty Acid Beta Oxidation (C18->C18Oh), Mitochondrial
   FAD + H2O + stearoyl-CoA => FADH2 + (S)-3-Hydroxyoctadecanoyl Coenzyme A  (mitochondria)
   Genes: ACADVL and HADHA
   Evidence: PMID 11751554

157. Transport of (S)-3-Hydroxyoctadecanoyl Coenzyme A from Mitochondria into the Cytosol
   (S)-3-Hydroxyoctadecanoyl Coenzyme A [mitochondria] <=> (S)-3-Hydroxyoctadecanoyl Coenzyme A [cytosol]
   Genes: DBI
   Evidence: PMID 20511713, 11859412, 16908521, 8001684

158. Beta Oxidation of Fatty Acid, EC 4.2.1.74
   CoA + dihomo-gamma-linolenoyl-CoA + FAD + H2O + NAD+ => acetyl-CoA + FADH2 + gamma-linolenoyl-CoA + H+ + NADH  (mitochondria)
   Genes: ACADM or ACADS

159. Beta Oxidation of Fatty Acid, EC 4.2.1.74
   5 CoA + gamma-linolenoyl-CoA + 5 H2O + 5 NAD+ + 2 O2 => 5 acetyl-CoA + 5 H+ + 2 H2O2 + 5 NADH + octanoyl-CoA  (mitochondria)
   Genes: ACADM or ACADS

160. Fatty Acid Beta Oxidation (C18:3->C16:3), Mitochondrial
   CoA + FAD + gamma-linolenoyl-CoA + H2O + NAD+ => acetyl-CoA + FADH2 + H+ + NADH + 4,7,10-Hexadecatrienoyl Coenzyme A  (mitochondria)
   Genes: ACADVL and HADHA and HADHB
   Evidence: PMID 20195903, 20490924, 17143551

Subsystem: Fatty acid oxidation